One subsystem of Path2Models BMID000000142646, a genome-scale metabolic model of Rivularia sp. PCC 7116: 44 reactions and 20 genes.
The model assigns no subsystems; reactions are grouped by the KEGG pathway of their KEGG reaction, so a group may be only a fragment of its pathway. Arrows are two-way because the pipeline did not curate directions.

reaction | equation | compartment | EC | gene rule | PMID
R07765 | H(+) + NADH(2-) + (2E)-Octadecenoyl-[acp] <-> Octadecanoyl-[acyl-carrier protein] + NAD(+) | intracellular | 1.3.1.93 | Riv7116_2495 | -
Acyl-[acyl-carrier-protein],hydrogen-donor:oxygen oxidoreductase | Oleoyl-[acyl-carrier protein] + 2 H2O + an oxidized electron acceptor <-> Octadecanoyl-[acyl-carrier protein] + AH2 + dioxygen | intracellular | 1.14.19.2 | Riv7116_1639 or Riv7116_3630 or Riv7116_4397 | -
Hexadecanoyl-[acyl-carrier protein]:malonyl-CoA C-acyltransferase(decarboxylating, oxoacyl- and enoyl-reducing) | H(+) + NADH(2-) + trans-Hexadec-2-enoyl-[acp] <-> NAD(+) + palmitoyl-[acyl-carrier protein] | intracellular | 1.3.1.9, 2.3.1.86 | Riv7116_2495 | -
R07762 | CO(2) + 3-Oxostearoyl-[acp] + holo-[acyl-carrier protein] <-> carboxyacetyl-[acyl-carrier protein] + palmitoyl-[acyl-carrier protein] | intracellular | 2.3.1.179, 2.3.1.199, 2.3.1.41 | Riv7116_2510 or Riv7116_3624 | -
Hexadecanoyl-[acyl-carrier protein:malonyl-CoA C-acyltransferase(decarboxylating, oxoacyl- and enoyl-reducing and thioester-hydrolysing) | H(+) + trans-Hexadec-2-enoyl-[acp] + NADPH <-> NADP(+) + palmitoyl-[acyl-carrier protein] | intracellular | 1.3.1.10, 2.3.1.85 | Riv7116_2495 | -
R07763 | H(+) + 3-Oxostearoyl-[acp] + NADPH <-> 3-Hydroxyoctadecanoyl-[acp] + NADP(+) | intracellular | 1.1.1.100 | Riv7116_1874 or Riv7116_2084 or Riv7116_3475 or Riv7116_4905 or Riv7116_5337 | -
R07764 | H2O + (2E)-Octadecenoyl-[acp] <-> 3-Hydroxyoctadecanoyl-[acp] | intracellular | 4.2.1.134 | Riv7116_2616 | -
(3R)-3-Hydroxypalmitoyl-[acyl-carrier-protein]:NADP+ oxidoreductase | H(+) + 3-oxopalmitoyl-[acyl-carrier protein] + NADPH <-> (3R)-3-Hydroxypalmitoyl-[acyl-carrier protein] + NADP(+) | intracellular | 1.1.1.100, 2.3.1.85, 2.3.1.86 | Riv7116_1874 or Riv7116_2084 or Riv7116_3475 or Riv7116_4905 or Riv7116_5337 | -
(3R)-3-Hydroxypalmitoyl-[acyl-carrier-protein] hydro-lyase | H2O + trans-Hexadec-2-enoyl-[acp] <-> (3R)-3-Hydroxypalmitoyl-[acyl-carrier protein] | intracellular | 2.3.1.85, 2.3.1.86, 4.2.1.59, 4.2.1.61 | Riv7116_2616 | -
(3R)-3-Hydroxytetradecanoyl-[acyl-carrier-protein]:NADP+ oxidoreductase | H(+) + 3-Oxotetradecanoyl-[acp] + NADPH <-> (3R)-3-Hydroxytetradecanoyl-[acyl-carrier protein] + NADP(+) | intracellular | 1.1.1.100, 2.3.1.85, 2.3.1.86 | Riv7116_1874 or Riv7116_2084 or Riv7116_3475 or Riv7116_4905 or Riv7116_5337 | -
(3R)-3-Hydroxypalmitoyl-[acyl-carrier-protein] hydro-lyase | H2O + trans-Tetradec-2-enoyl-[acp] <-> (3R)-3-Hydroxytetradecanoyl-[acyl-carrier protein] | intracellular | 2.3.1.85, 2.3.1.86, 4.2.1.59, 4.2.1.61 | Riv7116_2616 | -
(3R)-3-Hydroxydodecanoyl-[acyl-carrier-protein]:NADP+ oxidoreductase | H(+) + 3-Oxododecanoyl-[acp] + NADPH <-> (R)-3-Hydroxydodecanoyl-[acp] + NADP(+) | intracellular | 1.1.1.100, 2.3.1.85, 2.3.1.86 | Riv7116_1874 or Riv7116_2084 or Riv7116_3475 or Riv7116_4905 or Riv7116_5337 | -
(3R)-3-Hydroxybutanoyl-[acyl-carrier-protein] hydro-lyase | H2O + trans-Dodec-2-enoyl-[acp] <-> (R)-3-Hydroxydodecanoyl-[acp] | intracellular | 2.3.1.85, 2.3.1.86, 4.2.1.58, 4.2.1.59, 4.2.1.60, 4.2.1.61 | Riv7116_2616 | -
(3R)-3-Hydroxydecanoyl-[acyl-carrier-protein]:NADP+ oxidoreductase | H(+) + 3-Oxodecanoyl-[acp] + NADPH <-> (3R)-3-Hydroxydecanoyl-[acyl-carrier protein] + NADP(+) | intracellular | 1.1.1.100, 2.3.1.85, 2.3.1.86 | Riv7116_1874 or Riv7116_2084 or Riv7116_3475 or Riv7116_4905 or Riv7116_5337 | -
(3R)-3-Hydroxybutanoyl-[acyl-carrier-protein] hydro-lyase | H2O + trans-Dec-2-enoyl-[acp] <-> (3R)-3-Hydroxydecanoyl-[acyl-carrier protein] | intracellular | 2.3.1.85, 2.3.1.86, 4.2.1.58, 4.2.1.59, 4.2.1.60, 4.2.1.61 | Riv7116_2616 | -
(3R)-3-Hydroxyoctanoyl-[acyl-carrier-protein]:NADP+ oxidoreductase | H(+) + 3-Oxooctanoyl-[acp] + NADPH <-> (3R)-3-Hydroxyoctanoyl-[acyl-carrier protein] + NADP(+) | intracellular | 1.1.1.100, 2.3.1.85, 2.3.1.86 | Riv7116_1874 or Riv7116_2084 or Riv7116_3475 or Riv7116_4905 or Riv7116_5337 | -
(3R)-3-Hydroxybutanoyl-[acyl-carrier-protein] hydro-lyase | H2O + trans-Oct-2-enoyl-[acp] <-> (3R)-3-Hydroxyoctanoyl-[acyl-carrier protein] | intracellular | 2.3.1.85, 2.3.1.86, 4.2.1.58, 4.2.1.59, 4.2.1.61 | Riv7116_2616 | -
(3R)-3-Hydroxyhexanoyl-[acyl-carrier-protein]:NADP+ oxidoreductase | H(+) + 3-Oxohexanoyl-[acp] + NADPH <-> (R)-3-Hydroxyhexanoyl-[acp] + NADP(+) | intracellular | 1.1.1.100, 2.3.1.85, 2.3.1.86 | Riv7116_1874 or Riv7116_2084 or Riv7116_3475 or Riv7116_4905 or Riv7116_5337 | -
(3R)-3-Hydroxybutanoyl-[acyl-carrier-protein] hydro-lyase | H2O + trans-Hex-2-enoyl-[acp] <-> (R)-3-Hydroxyhexanoyl-[acp] | intracellular | 2.3.1.85, 2.3.1.86, 4.2.1.58, 4.2.1.59 | Riv7116_2616 | -
(3R)-3-Hydroxybutanoyl-[acyl-carrier protein]:NADP+ oxidoreductase | H(+) + acetoacetyl-[acyl-carrier protein] + NADPH <-> NADP(+) + (3R)-3-Hydroxybutanoyl-[acyl-carrier protein] | intracellular | 1.1.1.100, 2.3.1.85, 2.3.1.86 | Riv7116_1874 or Riv7116_2084 or Riv7116_3475 or Riv7116_4905 or Riv7116_5337 | -
(3R)-3-Hydroxybutanoyl-[acyl-carrier-protein] hydro-lyase | H2O + But-2-enoyl-[acyl-carrier protein] <-> (3R)-3-Hydroxybutanoyl-[acyl-carrier protein] | intracellular | 4.2.1.58, 4.2.1.59 | Riv7116_2616 | -
Tetradecanoyl-[acyl-carrier protein]:malonyl-CoA C-acyltransferase(decarboxylating, oxoacyl- and enoyl-reducing and thioester-hydrolysing) | H(+) + trans-Tetradec-2-enoyl-[acp] + NADPH <-> NADP(+) + myristoyl-[acyl-carrier protein] | intracellular | 1.3.1.10, 2.3.1.85 | Riv7116_2495 | -
Tetradecanoyl-[acyl-carrier protein]:malonyl-[acyl-carrier-protein] C-acyltransferase (decarboxylating) | CO(2) + 3-oxopalmitoyl-[acyl-carrier protein] + holo-[acyl-carrier protein] <-> carboxyacetyl-[acyl-carrier protein] + myristoyl-[acyl-carrier protein] | intracellular | 2.3.1.179, 2.3.1.180, 2.3.1.41, 2.3.1.85, 2.3.1.86 | Riv7116_2510 or Riv7116_3624 | -
Acyl-[acyl-carrier-protein]:malonyl-[acyl-carrier-protein] C-acyltransferase (decarboxylating) | acetyl-[acyl-carrier protein] + carboxyacetyl-[acyl-carrier protein] <-> acetoacetyl-[acyl-carrier protein] + CO(2) + holo-[acyl-carrier protein] | intracellular | 2.3.1.179, 2.3.1.180, 2.3.1.41, 2.3.1.85, 2.3.1.86 | Riv7116_0104 or Riv7116_2510 or Riv7116_3624 | -
acetyl-CoA:[acyl-carrier-protein] S-acetyltransferase | CoA + acetyl-[acyl-carrier protein] <-> acetyl-CoA(4-) + holo-[acyl-carrier protein] | intracellular | 2.3.1.179, 2.3.1.180, 2.3.1.38, 2.3.1.41, 2.3.1.85, 2.3.1.86 | Riv7116_0104 | -
dodecanoyl-[acyl-carrier-protein]:malonyl-[acyl-carrier-protein] C-acyltransferase (decarboxylating) | CO(2) + 3-Oxotetradecanoyl-[acp] + holo-[acyl-carrier protein] <-> carboxyacetyl-[acyl-carrier protein] + a dodecanoyl-[acp] | intracellular | 2.3.1.179, 2.3.1.180, 2.3.1.41, 2.3.1.85, 2.3.1.86 | Riv7116_2510 or Riv7116_3624 | -
Dodecanoyl-[acyl-carrier protein]:malonyl-CoA C-acyltransferase(decarboxylating, oxoacyl- and enoyl-reducing) | H(+) + NADH(2-) + trans-Dodec-2-enoyl-[acp] <-> a dodecanoyl-[acp] + NAD(+) | intracellular | 1.3.1.9, 2.3.1.86 | Riv7116_2495 | -
Dodecanoyl-[acyl-carrier protein]: malonyl-CoA C-acyltransferase(decarboxylating, oxoacyl- and enoyl-reducing and thioester-hydrolysing) | H(+) + trans-Dodec-2-enoyl-[acp] + NADPH <-> NADP(+) + a dodecanoyl-[acp] | intracellular | 1.3.1.10, 2.3.1.85 | Riv7116_2495 | -
Decanoyl-[acyl-carrier protein]:malonyl-CoA C-acyltransferase(decarboxylating, oxoacyl- and enoyl-reducing and thioester-hydrolysing) | H(+) + trans-Dec-2-enoyl-[acp] + NADPH <-> decanoyl-[acyl-carrier protein] + NADP(+) | intracellular | 1.3.1.10, 2.3.1.85 | Riv7116_2495 | -
Decanoyl-[acyl-carrier protein]:malonyl-[acyl-carrier-protein] C-acyltransferase (decarboxylating) | CO(2) + 3-Oxododecanoyl-[acp] + holo-[acyl-carrier protein] <-> decanoyl-[acyl-carrier protein] + carboxyacetyl-[acyl-carrier protein] | intracellular | 2.3.1.179, 2.3.1.180, 2.3.1.41, 2.3.1.85, 2.3.1.86 | Riv7116_2510 or Riv7116_3624 | -
Decanoyl-[acyl-carrier protein]:malonyl-CoA C-acyltransferase(decarboxylating, oxoacyl- and enoyl-reducing) | H(+) + NADH(2-) + trans-Dec-2-enoyl-[acp] <-> decanoyl-[acyl-carrier protein] + NAD(+) | intracellular | 1.3.1.9, 2.3.1.86 | Riv7116_2495 | -
Tetradecanoyl-[acyl-carrier protein]:malonyl-CoA C-acyltransferase(decarboxylating, oxoacyl- and enoyl-reducing) | H(+) + NADH(2-) + trans-Tetradec-2-enoyl-[acp] <-> myristoyl-[acyl-carrier protein] + NAD(+) | intracellular | 1.3.1.9, 2.3.1.86 | Riv7116_2495 | -
Octanoyl-[acyl-carrier protein]:malonyl-CoA C-acyltransferase(decarboxylating, oxoacyl- and enoyl-reducing) | H(+) + NADH(2-) + trans-Oct-2-enoyl-[acp] <-> NAD(+) + octanoyl-[acyl-carrier protein] | intracellular | 1.3.1.9, 2.3.1.86 | Riv7116_2495 | -
Hexanoyl-[acyl-carrier protein]:malonyl-CoA C-acyltransferase(decarboxylating, oxoacyl- and enoyl-reducing) | H(+) + NADH(2-) + trans-Hex-2-enoyl-[acp] <-> Hexanoyl-[acp] + NAD(+) | intracellular | 1.3.1.9, 2.3.1.86 | Riv7116_2495 | -
hexanoyl-[acyl-carrier protein]:malonyl-[acyl-carrier-protein] C-acyltransferase (decarboxylating) | CO(2) + 3-Oxooctanoyl-[acp] + holo-[acyl-carrier protein] <-> carboxyacetyl-[acyl-carrier protein] + Hexanoyl-[acp] | intracellular | 2.3.1.179, 2.3.1.180, 2.3.1.41, 2.3.1.85, 2.3.1.86 | Riv7116_2510 or Riv7116_3624 | -
Hexanoyl-[acyl-carrier protein]:oxoacyl- and enoyl-reducing and thioester-hydrolysing) | H(+) + trans-Hex-2-enoyl-[acp] + NADPH <-> Hexanoyl-[acp] + NADP(+) | intracellular | 1.3.1.10, 2.3.1.85 | Riv7116_2495 | -
Octanoyl-[acyl-carrier protein]:malonyl-CoA C-acyltransferase(decarboxylating, oxoacyl- and enoyl-reducing and thioester-hydrolysing) | H(+) + trans-Oct-2-enoyl-[acp] + NADPH <-> NADP(+) + octanoyl-[acyl-carrier protein] | intracellular | 1.3.1.10, 2.3.1.85 | Riv7116_2495 | -
Butyryl-[acyl-carrier protein]:malonyl-CoA C-acyltransferase(decarboxylating, oxoacyl- and enoyl-reducing and thioester-hydrolysing) | H(+) + But-2-enoyl-[acyl-carrier protein] + NADPH <-> Butyryl-[acp] + NADP(+) | intracellular | 1.3.1.10 | Riv7116_2495 | -
butyryl-[acyl-carrier protein]:malonyl-[acyl-carrier-protein] C-acyltransferase (decarboxylating) | CO(2) + 3-Oxohexanoyl-[acp] + holo-[acyl-carrier protein] <-> carboxyacetyl-[acyl-carrier protein] + Butyryl-[acp] | intracellular | 2.3.1.179, 2.3.1.180, 2.3.1.41, 2.3.1.85, 2.3.1.86 | Riv7116_2510 or Riv7116_3624 | -
Butyryl-[acyl-carrier protein]:malonyl-CoA C-acyltransferase(decarboxylating, oxoacyl- and enoyl-reducing) | H(+) + NADH(2-) + But-2-enoyl-[acyl-carrier protein] <-> Butyryl-[acp] + NAD(+) | intracellular | 1.3.1.9, 2.3.1.86 | Riv7116_2495 | -
Octanoyl-[acyl-carrier protein]:malonyl-[acyl-carrier-protein] C-acyltransferase (decarboxylating) | CO(2) + 3-Oxodecanoyl-[acp] + holo-[acyl-carrier protein] <-> carboxyacetyl-[acyl-carrier protein] + octanoyl-[acyl-carrier protein] | intracellular | 2.3.1.179, 2.3.1.180, 2.3.1.41, 2.3.1.85, 2.3.1.86 | Riv7116_2510 or Riv7116_3624 | -
Malonyl-CoA:[acyl-carrier-protein] S-malonyltransferase | CoA + carboxyacetyl-[acyl-carrier protein] <-> malonyl-CoA(5-) + holo-[acyl-carrier protein] | intracellular | 2.3.1.0, 2.3.1.39, 2.3.1.85, 2.3.1.86 | Riv7116_0103 | -
Acetyl-CoA:carbon-dioxide ligase (ADP-forming) | H(+) + malonyl-CoA(5-) + ADP + phosphate <-> acetyl-CoA(4-) + ATP + bicarbonate | intracellular | 6.4.1.2 | Riv7116_0427 or Riv7116_0661 or Riv7116_3792 or Riv7116_6472 | -
Palmitate:CoA ligase (AMP-forming) | diphosphate(3-) + AMP + palmitoyl-CoA <-> palmitate + CoA + ATP | intracellular | 6.2.1.12, 6.2.1.3 | Riv7116_2847 or Riv7116_3075 | -

Genes: Riv7116_2495, Riv7116_2616, Riv7116_2510, Riv7116_3624, Riv7116_1874, Riv7116_2084, Riv7116_3475, Riv7116_4905, Riv7116_5337, Riv7116_0104, Riv7116_0103, Riv7116_2847, Riv7116_3075, Riv7116_0427, Riv7116_0661, Riv7116_3792, Riv7116_6472, Riv7116_1639, Riv7116_3630, Riv7116_4397

Subsystem: Fatty acid biosynthesis